Valine, leucine and isoleucine degradation in Moraxella catarrhalis BBH18
Subsystem of KBase model GCF_000092265.1, a genome-scale metabolic model of Moraxella catarrhalis BBH18. It holds 8 reactions and 6 genes.
The model file names no subsystems; reactions are grouped by the subsystem or pathway that their identifiers have in BiGG, VMH, KEGG or MetaCyc, so a group may be only a fragment of its pathway.

1. (2S,3S)-3-hydroxy-2-methylbutanoyl-CoA:NAD+ oxidoreductase (rxn02933_c0), EC 1.1.1.178, 1.1.1.35
   NAD + 2-methyl-3-hydroxy-butyryl-CoA <-> NADH + H+ + 2-Methylacetoacetyl-CoA  (cytosol)
   Genes: MCR_RS00410

2. acetyl-CoA:propanoyl-CoA 2-C-acetyltransferase (rxn00676_c0), EC 2.3.1.16, 2.3.1.9
   Acetyl-CoA + Propionyl-CoA <-> CoA + 2-Methylacetoacetyl-CoA  (cytosol)
   Genes: MCR_RS02140 and MCR_RS00415

3. L-Isoleucine:2-oxoglutarate aminotransferase (rxn01575_c0), EC 2.6.1.42
   2-Oxoglutarate + L-Isoleucine <-> L-Glutamate + 3MOP  (cytosol)
   Genes: MCR_RS05145

4. L-Valine:2-oxoglutarate aminotransferase (rxn00903_c0), EC 2.6.1.42, 2.6.1.6
   2-Oxoglutarate + L-Valine <-> L-Glutamate + 3-Methyl-2-oxobutanoate  (cytosol)
   Genes: MCR_RS05145

5. L-Leucine:2-oxoglutarate aminotransferase (rxn00806_c0), EC 2.6.1.42, 2.6.1.6, 2.6.1.67
   2-Oxoglutarate + L-Leucine <-> L-Glutamate + 4MOP  (cytosol)
   Genes: MCR_RS05145

6. (S)-3-Hydroxyisobutyryl-CoA hydro-lyase (rxn02949_c0), EC 4.2.1.17
   H2O + Methacrylyl-CoA <-> (S)-3-Hydroxyisobutyryl-CoA  (cytosol)
   Genes: MCR_RS00410 and MCR_RS08615

7. (S)-3-Hydroxyisobutyryl-CoA hydrolase (rxn03433_c0), EC 3.1.2.4
   H2O + (S)-3-Hydroxyisobutyryl-CoA -> CoA + H+ + 3-Hydroxyisobutyrate  (cytosol)
   Genes: MCR_RS06690

8. (2S,3S)-3-Hydroxy-2-methylbutanoyl-CoA hydro-liase (rxn02934_c0), EC 4.2.1.17
   2-methyl-3-hydroxy-butyryl-CoA <-> H2O + Tiglyl-CoA  (cytosol)
   Genes: MCR_RS00410 and MCR_RS08615

Genes: MCR_RS06690, MCR_RS00410, MCR_RS05145, MCR_RS08615, MCR_RS02140, MCR_RS00415